One subsystem of Path2Models BMID000000140261, a genome-scale metabolic model of Syntrophomonas wolfei subsp. wolfei (strain DSM 2245B / Goettingen): 3 reactions and 3 genes.
The model assigns no subsystems; reactions are grouped by the KEGG pathway of their KEGG reaction, so a group may be only a fragment of its pathway. Arrows are two-way because the pipeline did not curate directions.

1. 5,10-Methylenetetrahydrofolate:glycine hydroxymethyltransferase, EC 2.1.2.1
   (6R)-5,10-methylenetetrahydrofolate + H2O + glycine <=> L-serine + (6S)-5,6,7,8-tetrahydrofolate  (intracellular)
   Genes: Swol_2392 or Swol_1983

2. L-aspartate:ammonia ligase (AMP-forming), EC 6.3.1.1, 6.3.5.4
   H(+) + diphosphate(3-) + AMP + L-asparagine zwitterion <=> NH4(+) + ATP + L-aspartate(1-)  (intracellular)
   Genes: Swol_0712

3. L-Asparagine amidohydrolase, EC 3.5.1.1, 3.5.1.38, 3.5.5.4
   NH4(+) + L-aspartate(1-) <=> L-asparagine zwitterion + H2O  (intracellular)
   Genes: Swol_0712

Subsystem: Cyanoamino acid metabolism